SRR9205864.asm1 (Gibbons-Lab/2021_microbiome_course_data): Murein Biosynthesis
Organism: an organism or community that the file does not name
12 reactions and 7 genes.
The model file names no subsystems; reactions are grouped by the subsystem or pathway that their identifiers have in BiGG, VMH, KEGG or MetaCyc, so a group may be only a fragment of its pathway.

reaction | equation | compartment | EC | gene rule | PMID
N-Acetylneuraminate pyruvate-lyase | N-Acetyl-D-mannosamine + H2O + Phosphoenolpyruvate <-> N-Acetylneuraminate + Phosphate | cytosol | 2.5.1.56 | - | -
Murein D,D-carboxypeptidase (murein5p3p) (periplasm) | H2O + Two linked disacharide pentapeptide and tripeptide murein units (uncrosslinked, middle of chain) -> D-Alanine + Two linked disacharide tetrapeptide and tripeptide murein units (uncrosslinked, middle of chain) | periplasm | 3.4.16.4 | k141_3691_207 | -
Murein L,D-carboxypeptidase (murein4p3p) (periplasm) | H2O + Two linked disacharide tetrapeptide and tripeptide murein units (uncrosslinked, middle of chain) -> D-Alanine + Two linked disacharide tripeptide murein units (uncrosslinked, middle of chain) | periplasm | 3.4.17.13 | - | -
Murein polymerizing transglycosylase | 2 Undecaprenyl-diphospho-N-acetylmuramoyl-(N-acetylglucosamine)-L-ala-D-glu-meso-2,6-diaminopimeloyl-D-ala-D-ala [cytosol] -> 2 H+ [cytosol] + Two linked disacharide pentapeptide murein units (uncrosslinked, middle of chain) [periplasm] + 2 Undecaprenyl diphosphate [cytosol] | several | - | k141_1198_91 or k141_1198_99 or k141_2938_1 or (k141_1198_91 and k141_2938_1) or (k141_1198_99 and k141_2938_1) or (k141_2105_151 and k141_2938_1) | -
Murein crosslinking transpeptidase 1A:(A2pm->D-ala) (periplasm) | Two linked disacharide pentapeptide murein units (uncrosslinked, middle of chain) -> D-Alanine + Two disacharide linked murein units, pentapeptide crosslinked tetrapeptide (A2pm->D-ala) (middle of chain) | periplasm | - | k141_1198_91 or k141_1198_99 or k141_2105_151 or k141_2312_2 or k141_333_56 or (k141_1198_91 and k141_2312_2) or (k141_1198_99 and k141_2312_2) | -
Murein D,D-carboxypeptidase (murein5px4p) (periplasm) | H2O + Two disacharide linked murein units, pentapeptide crosslinked tetrapeptide (A2pm->D-ala) (middle of chain) -> D-Alanine + Two disacharide linked murein units, tetrapeptide corsslinked tetrapeptide (A2pm->D-ala) (middle of chain) | periplasm | 3.4.16.4 | k141_3691_207 | -
Murein crosslinking transpeptidase 1B:(A2pm->A2pm) (periplasm) | Two linked disacharide pentapeptide murein units (uncrosslinked, middle of chain) -> D-Alanyl-D-alanine + Two disacharide linked murein units, pentapeptide corsslinked tripeptide (A2pm->A2pm) (middle of chain) | periplasm | - | k141_1198_91 or k141_1198_99 or k141_2105_151 or k141_333_56 | -
Murein D,D-carboxypeptidase (murein5p5p) (periplasm) | H2O + Two linked disacharide pentapeptide murein units (uncrosslinked, middle of chain) -> D-Alanine + Two linked disacharide pentapeptide and tetrapeptide murein units (uncrosslinked, middle of chain) | periplasm | 3.4.16.4 | k141_3691_207 | -
Murein D,D-carboxypeptidase (murein5p4p) (periplasm) | H2O + Two linked disacharide pentapeptide and tetrapeptide murein units (uncrosslinked, middle of chain) -> D-Alanine + Two linked disacharide tetrapeptide murein units (uncrosslinked, middle of chain) | periplasm | 3.4.16.4 | k141_3691_207 | -
Murein polymerizing transglycosylase 2 (three linked units) | Two linked disacharide pentapeptide murein units (uncrosslinked, middle of chain) [periplasm] + Undecaprenyl-diphospho-N-acetylmuramoyl-(N-acetylglucosamine)-L-ala-D-glu-meso-2,6-diaminopimeloyl-D-ala-D-ala [cytosol] -> H+ [cytosol] + Three linked disacharide pentapeptide murein units (uncrosslinked, middle of chain) [periplasm] + Undecaprenyl diphosphate [cytosol] | several | - | k141_1198_91 or k141_1198_99 or k141_2938_1 or (k141_1198_91 and k141_2938_1) or (k141_1198_99 and k141_2938_1) or (k141_2105_151 and k141_2938_1) | -
Murein crosslinking transpeptidase 1A:(A2pm->D-ala) (periplasm) | Three linked disacharide pentapeptide murein units (uncrosslinked, middle of chain) -> 2 D-Alanine + Three disacharide linked murein units (pentapeptide crosslinked tetrapeptide (A2pm->D-ala) tetrapeptide corsslinked tetrapeptide (A2pm->D-ala)) (middle of chain) | periplasm | - | k141_1198_91 or k141_1198_99 or k141_2105_151 or k141_2312_2 or k141_333_56 or (k141_1198_91 and k141_2312_2) or (k141_1198_99 and k141_2312_2) | -
Murein D,D-carboxypeptidase (murein5px4px4p) (periplasm) | H2O + Three disacharide linked murein units (pentapeptide crosslinked tetrapeptide (A2pm->D-ala) tetrapeptide corsslinked tetrapeptide (A2pm->D-ala)) (middle of chain) -> D-Alanine + Three disacharide linked murein units (tetrapeptide crosslinked tetrapeptide (A2pm->D-ala) & tetrapeptide corsslinked tetrapeptide (A2pm->D-ala)) (middle of chain) | periplasm | 3.4.16.4 | k141_3691_207 | -